Metabolic pathways - Phragmites australis (common reed) (part 7 of 13)
KEGG pathway paua01100
Organism: Phragmites australis (common reed) (Eukaryotes > Plants > Monocots > Grass family)
Projected from a reference pathway through KEGG orthologs, so not all of it need apply to this organism.

## Isoleucine biosynthesis, pyruvate => 2-oxobutanoate (module M00535, partly present)
2. (R)-2-Methylmalate <=> 2-Methylmaleate. (R)-2-Methylmalate <=> 2-Methylmaleate + H2O (R03896, EC 4.2.1.35). Catalysed by 3-isopropylmalate/(R)-2-methylmalate dehydratase large subunit: 133918270, 133922767; 3-isopropylmalate/(R)-2-methylmalate dehydratase small subunit: 133919444, 133921628.
3. 2-Methylmaleate <=> D-erythro-3-Methylmalate. 2-Methylmaleate + H2O <=> D-erythro-3-Methylmalate (R03898, EC 4.2.1.35). Catalysed by 3-isopropylmalate/(R)-2-methylmalate dehydratase large subunit: 133918270, 133922767; 3-isopropylmalate/(R)-2-methylmalate dehydratase small subunit: 133919444, 133921628.
4. D-erythro-3-Methylmalate <=> 2-Oxobutanoate. 2-Oxobutanoate + CO2 + NADH + H+ <=> D-erythro-3-Methylmalate + NAD+ (R00994, EC 1.1.1.85). Catalysed by 3-isopropylmalate dehydrogenase: 133888131, 133925310.

## Galactose degradation, Leloir pathway, galactose => alpha-D-glucose-1P (module M00632, partly present)
1. D-Galactose <=> alpha-D-Galactose (R10619, EC 5.1.3.3). Catalysed by aldose 1-epimerase: 133889315, 133903822, 133912794, 133914299, 133920504, 133924343, 133924344.
2. alpha-D-Galactose <=> alpha-D-Galactose 1-phosphate. Reaction R01092. No gene is listed for this step.
3. alpha-D-Galactose 1-phosphate + UDP-glucose <=> UDP-alpha-D-galactose + D-Glucose 1-phosphate. UDP-glucose + alpha-D-Galactose 1-phosphate <=> D-Glucose 1-phosphate + UDP-alpha-D-galactose (R00955, EC 2.7.7.12). Catalysed by UDPglucose--hexose-1-phosphate uridylyltransferase: 133890531.
4. UDP-alpha-D-galactose <=> UDP-glucose. UDP-glucose <=> UDP-alpha-D-galactose (R00291, EC 5.1.3.2). Catalysed by UDP-glucose 4-epimerase: 133885064, 133896388, 133897813, 133898736, 133902465, 133929561.

## Keratan sulfate degradation (module M00079, partly present)
1. Keratan sulfate <=> (Gal)2 (GlcNAc)2 (S)3. Reaction R07805. No gene is listed for this step.
2. (Gal)2 (GlcNAc)2 (S)3 <=> (Gal)2 (GlcNAc)2 (S)2. Reaction R07806. No gene is listed for this step.
3. (Gal)2 (GlcNAc)2 (S)2 <=> (Gal)1 (GlcNAc)2 (S)2. G01977 + H2O <=> G13073 + D-Galactose (R07807, EC 3.2.1.23). Catalysed by beta-galactosidase: 133884787.
4. (Gal)1 (GlcNAc)2 (S)2 <=> (Gal)1 (GlcNAc)2 (S)1. Reaction R07808. No gene is listed for this step.
5. (Gal)1 (GlcNAc)2 (S)1 <=> (Gal)1 (GlcNAc)1 (S)1. G13074 + H2O <=> G01391 + N-Acetyl-D-glucosamine (R07809, EC 3.2.1.52). Catalysed by hexosaminidase: 133884642, 133890023, 133910193, 133916627, 133928305.
* Alternative to steps 4-5: (Gal)1 (GlcNAc)2 (S)2 <=> (Gal)1 (GlcNAc)1 (S)1. G13073 + H2O <=> G01391 + N-Acetyl-D-glucosamine 6-sulfate (R07810, EC 3.2.1.52). Catalysed by hexosaminidase: 133884642, 133890023, 133910193, 133916627, 133928305.

## Betaine degradation, bacteria, betaine => pyruvate (module M00975, partly present)
1. Betaine <=> N,N-Dimethylglycine. Reaction R13016. No gene is listed for this step.
2. N,N-Dimethylglycine <=> Sarcosine. Reaction R01564 or R01565 or R13028. No gene is listed for this step.
3. Sarcosine <=> Glycine. Sarcosine + H2O + Oxygen <=> Glycine + Formaldehyde + Hydrogen peroxide (R00610, EC 1.5.3.1). Catalysed by sarcosine oxidase / L-pipecolate oxidase: 133897899, 133901183.
4. Glycine <=> L-Serine. Reaction R00945 (133900084, 133906296, 133909279, 133913266, 133915489, 133925504), as in step 1 of module M00140.
5. L-Serine <=> Pyruvate. L-Serine <=> Pyruvate + Ammonia (R00220, EC 4.3.1.19). Catalysed by threonine dehydratase: 133913156, 133915595.

## Inositol phosphate metabolism, Ins(1,3,4)P3 => phytate (module M00132, partly present)
1. 1D-myo-Inositol 1,3,4-trisphosphate <=> 1D-myo-Inositol 1,3,4,6-tetrakisphosphate. ATP + 1D-myo-Inositol 1,3,4-trisphosphate <=> ADP + 1D-myo-Inositol 1,3,4,6-tetrakisphosphate (R03429, EC 2.7.1.159). Catalysed by inositol-1,3,4-trisphosphate 5/6-kinase / inositol-tetrakisphosphate 1-kinase: 133903031, 133903379, 133907550, 133907641, 133911962, 133913206, 133915540, 133918914; inositol-1,3,4-trisphosphate 5/6-kinase: 133897383, 133902233.
2. 1D-myo-Inositol 1,3,4,6-tetrakisphosphate <=> 1D-myo-Inositol 1,3,4,5,6-pentakisphosphate. Reaction R03478. No gene is listed for this step.
3. 1D-myo-Inositol 1,3,4,5,6-pentakisphosphate <=> Phytic acid. Phytic acid + ADP <=> 1D-myo-Inositol 1,3,4,5,6-pentakisphosphate + ATP (R05202, EC 2.7.1.158). Catalysed by inositol-pentakisphosphate 2-kinase: 133925169.

## Phosphatidylcholine (PC) biosynthesis, choline => PC (module M00090, partly present)
1. Choline <=> Choline phosphate. ATP + Choline <=> ADP + Choline phosphate (R01021, EC 2.7.1.32). Catalysed by choline/ethanolamine kinase: 133884732, 133898051, 133908612, 133908634, 133919379.
2. Choline phosphate <=> CDP-choline. CTP + Choline phosphate <=> Diphosphate + CDP-choline (R01890, EC 2.7.7.15). Catalysed by choline-phosphate cytidylyltransferase: 133895931, 133907864, 133918450, 133922588.
3. CDP-choline <=> Phosphatidylcholine. Reaction R01321. No gene is listed for this step.

## Phosphatidylethanolamine (PE) biosynthesis, PA => PS => PE (module M00093, partly present)
1. Phosphatidate <=> CDP-diacylglycerol. CTP + Phosphatidate <=> Diphosphate + CDP-diacylglycerol (R01799, EC 2.7.7.41). Catalysed by phosphatidate cytidylyltransferase: 133896590, 133908780, 133918284, 133921187, 133922755.
2. CDP-diacylglycerol <=> Phosphatidylserine. Reaction R01800. No gene is listed for this step.
3. Phosphatidylserine <=> Phosphatidylethanolamine. Phosphatidylserine <=> Phosphatidylethanolamine + CO2 (R02055, EC 4.1.1.65). Catalysed by phosphatidylserine decarboxylase: 133909641, 133911332, 133929062.

## Glycogen degradation, glycogen => glucose-6P (module M00855, partly present)
1. Starch <=> D-Glucose 1-phosphate. Starch + Orthophosphate <=> Amylose + D-Glucose 1-phosphate (R02111, EC 2.4.1.1). Catalysed by glycogen phosphorylase: 133909168, 133913354, 133915407; 4-alpha-glucanotransferase: 133890814, 133892365, 133892841.
2. D-Glucose 1-phosphate <=> D-Glucose 6-phosphate (R08639, EC 5.4.2.2). Catalysed by phosphoglucomutase: 133903022, 133913154, 133915596.

## Flavanone biosynthesis, p-coumaroyl-CoA => liquiritigenin (module M00940, partly present)
1. p-Coumaroyl-CoA <=> Isoliquiritigenin. p-Coumaroyl-CoA + 3 Malonyl-CoA + NADPH + H+ <=> Isoliquiritigenin + 4 CoA + 3 CO2 + NADP+ + H2O (R06568, EC 2.3.1.170). Catalysed by chalcone synthase: 133886745, 133900095, 133907041, 133907042.
2. Isoliquiritigenin <=> Liquiritigenin (R06556, EC 5.5.1.6). Catalysed by chalcone isomerase: 133886127, 133905343, 133906561, 133913649, 133915140.

## GPI-anchor remodeling (module M00983, partly present)
1. C22970 <=> C22971. C22970 + H2O <=> C22971 + Hexadecanoic acid (R13398, EC 3.-.-.-). Catalysed by GPI inositol-deacylase: 133901587.
2. C22971 <=> C22963. Reaction R13399. No gene is listed for this step.
3. C22963 <=> C22964. C22963 + H2O <=> C22964 + Unsaturated fatty acid (R13394, EC 3.1.1.-). Catalysed by post-GPI attachment to proteins factor 3: 133885127.
4. C22964 <=> C22965. Reaction R13396. No gene is listed for this step.

## Further reactions
* trans-Hex-2-enoyl-CoA <=> Hexanoyl-CoA. trans-Hex-2-enoyl-CoA + NADPH + H+ <=> Hexanoyl-CoA + NADP+ (R06985, EC 1.3.1.38). Catalysed by mitochondrial enoyl-[acyl-carrier protein] reductase / trans-2-enoyl-CoA reductase: 133906699.
* trans-Oct-2-enoyl-CoA <=> Octanoyl-CoA. Octanoyl-CoA + NADP+ <=> trans-Oct-2-enoyl-CoA + NADPH + H+ (R03776, EC 1.3.1.38). Catalysed by mitochondrial enoyl-[acyl-carrier protein] reductase / trans-2-enoyl-CoA reductase: 133906699.
* trans-Dec-2-enoyl-CoA <=> Decanoyl-CoA. Decanoyl-CoA + NADP+ <=> trans-Dec-2-enoyl-CoA + NADPH + H+ (R04753, EC 1.3.1.38). Catalysed by mitochondrial enoyl-[acyl-carrier protein] reductase / trans-2-enoyl-CoA reductase: 133906699.
* 2-trans-Dodecenoyl-CoA <=> Lauroyl-CoA. Lauroyl-CoA + NADP+ <=> 2-trans-Dodecenoyl-CoA + NADPH + H+ (R03856, EC 1.3.1.38). Catalysed by mitochondrial enoyl-[acyl-carrier protein] reductase / trans-2-enoyl-CoA reductase: 133906699.
* trans-Tetradec-2-enoyl-CoA <=> Tetradecanoyl-CoA. Tetradecanoyl-CoA + NADP+ <=> trans-Tetradec-2-enoyl-CoA + NADPH + H+ (R03989, EC 1.3.1.38). Catalysed by mitochondrial enoyl-[acyl-carrier protein] reductase / trans-2-enoyl-CoA reductase: 133906699.
* trans-Hexadec-2-enoyl-CoA <=> Palmitoyl-CoA. Palmitoyl-CoA + NADP+ <=> trans-Hexadec-2-enoyl-CoA + NADPH + H+ (R01278, EC 1.3.1.38). Catalysed by mitochondrial enoyl-[acyl-carrier protein] reductase / trans-2-enoyl-CoA reductase: 133906699.
* Zymosterol <=> Fecosterol. S-Adenosyl-L-methionine + Zymosterol <=> S-Adenosyl-L-homocysteine + Fecosterol (R04427, EC 2.1.1.41). Catalysed by sterol 24-C-methyltransferase: 133890967, 133893375, 133913599, 133913600.
* Succinate semialdehyde <=> 4-Hydroxybutanoic acid. 4-Hydroxybutanoic acid + NADP+ <=> Succinate semialdehyde + H+ + NADPH (R09281, EC 1.1.1.-). Catalysed by glyoxylate/succinic semialdehyde reductase: 133905107, 133914617, 133919108, 133921943.
* Vindoline + Catharanthine <=> 3',4'-Anhydrovinblastine (R05858). Catalysed by peroxidase PRX1: 133909656.
* Citrate <=> Acetyl-CoA. ATP + Citrate + CoA <=> ADP + Orthophosphate + Acetyl-CoA + Oxaloacetate (R00352, EC 2.3.3.8). Catalysed by ATP citrate (pro-S)-lyase: 133886880, 133900179, 133905100, 133905840, 133910812.
* 2-Oxoglutarate <=> L-Glutamate. L-Glutamate + NADP+ + H2O <=> 2-Oxoglutarate + Ammonia + NADPH + H+ (R00248, EC 1.4.1.3, 1.4.1.4). Catalysed by glutamate dehydrogenase (NAD(P)+): 133888618, 133913509, 133915265, 133924675; glutamate dehydrogenase (NADP+): 133904438.
* Isopentenyl phosphate <=> Isopentenyl diphosphate. ATP + Isopentenyl phosphate <=> ADP + Isopentenyl diphosphate (R10093, EC 2.7.4.26). Catalysed by isopentenyl phosphate kinase: 133908817, 133921479.
* Delta1-Piperideine-2-carboxylate <=> L-Pipecolate. L-Pipecolate + NADP+ <=> Delta1-Piperideine-2-carboxylate + NADPH + H+ (R02203, EC 1.5.1.1). Catalysed by 1-piperideine-2-carboxylate/1-pyrroline-2-carboxylate reductase [NAD(P)H]: 133903989.
* 2-Oxoadipate <=> (R)-2-Hydroxyglutarate. 2-Oxoadipate + Oxygen <=> (R)-2-Hydroxyglutarate + CO2 (R13011, EC 1.13.11.93). Catalysed by 2-oxoadipate dioxygenase/decarboxylase: 133903964, 133907282.
* Dodecanoyl-[acyl-carrier protein] <=> Dodecanoic acid. Dodecanoyl-[acyl-carrier protein] + H2O <=> Acyl-carrier protein + Dodecanoic acid (R04014, EC 3.1.2.14, 3.1.2.21). Catalysed by fatty acyl-ACP thioesterase B: 133883490, 133891800, 133900594, 133926222, 133926951, 133930881.
* (+)-Pinoresinol <=> Lariciresinol. Lariciresinol + NADP+ <=> (+)-Pinoresinol + NADPH + H+ (R10225, EC 1.23.1.1). Catalysed by pinoresinol/lariciresinol reductase: 133906517, 133906598.
* Lariciresinol <=> Secoisolariciresinol. Secoisolariciresinol + NADP+ <=> Lariciresinol + NADPH + H+ (R10226, EC 1.23.1.2). Catalysed by pinoresinol/lariciresinol reductase: 133906517, 133906598.
* 1-Phosphatidyl-D-myo-inositol <=> (GlcNAc)1 (Ino-P)1. UDP-N-acetyl-D-glucosamine + 1-Phosphatidyl-D-myo-inositol <=> UDP + G00143 (R05916, EC 2.4.1.198). Catalysed by phosphatidylinositol N-acetylglucosaminyltransferase subunit A: 133890767; phosphatidylinositol N-acetylglucosaminyltransferase subunit H: 133930492; phosphatidylinositol N-acetylglucosaminyltransferase subunit Q: 133908945; dolichol phosphate-mannose biosynthesis regulatory protein: 133886614.
* (GlcNAc)1 (Ino-P)1 <=> (GlcN)1 (Ino-P)1. G00143 + H2O <=> G00144 + Acetate (R05917, EC 3.5.1.89). Catalysed by N-acetylglucosaminylphosphatidylinositol deacetylase: 133887738, 133925241.
* (GlcN)1 (Ino(acyl)-P)1 <=> (GlcN)1 (Ino(acyl)-P)1 (Man)1. Dolichyl phosphate D-mannose + G00145 <=> Dolichyl phosphate + G00146 (R05919, EC 2.4.1.-). Catalysed by GPI mannosyltransferase 1 subunit X: 133906757.
* (GlcN)1 (Ino(acyl)-P)1 (Man)1 <=> (GlcN)1 (Ino(acyl)-P)1 (Man)2. G00146 + Dolichyl phosphate D-mannose <=> G13128 + Dolichyl phosphate (R12350, EC 2.4.1.-). Catalysed by GPI mannosyltransferase 2: 133906227.
* (GlcN)1 (Ino(acyl)-P)1 (Man)2 <=> (GlcN)1 (Ino(acyl)-P)1 (Man)2 (EtN)1 (P)1. G13128 + Phosphatidylethanolamine <=> G00148 + 1,2-Diacyl-sn-glycerol (R12351, EC 2.7.-.-). Catalysed by GPI ethanolamine phosphate transferase 1: 133919171.
* (GlcN)1 (Ino(acyl)-P)1 (Man)2 (EtN)1 (P)1 <=> (GlcN)1 (Ino(acyl)-P)1 (Man)3 (EtN)1 (P)1. Dolichyl phosphate D-mannose + G00148 <=> Dolichyl phosphate + G00149 (R05922, EC 2.4.1.-). Catalysed by GPI mannosyltransferase 3: 133922850.
* (GlcN)1 (Ino(acyl)-P)1 (Man)3 (EtN)1 (P)1 <=> (GlcN)1 (Ino(acyl)-P)1 (Man)3 (EtN)2 (P)2. Phosphatidylethanolamine + G00149 <=> 1,2-Diacyl-sn-glycerol + G13044 (R08107, EC 2.7.-.-). Catalysed by GPI ethanolamine phosphate transferase 3 subunit O: 133894180.
* (GlcN)1 (Ino(acyl)-P)1 (Man)3 (EtN)2 (P)2 <=> (GlcN)1 (Ino(acyl)-P)1 (Man)3 (EtN)3 (P)3. Phosphatidylethanolamine + G13044 <=> 1,2-Diacyl-sn-glycerol + G13152 (R12702, EC 2.7.-.-). Catalysed by ethanolamine phosphate transferase 2 subunit G: 133921075.
* Xylitol <=> D-Xylulose. Xylitol + NAD+ <=> D-Xylulose + NADH + H+ (R01896, EC 1.1.1.14). Catalysed by L-iditol 2-dehydrogenase: 133895424.
* D-Xylulose <=> D-Xylulose 5-phosphate. ATP + D-Xylulose <=> ADP + D-Xylulose 5-phosphate (R01639, EC 2.7.1.17). Catalysed by xylulokinase: 133893506, 133906526.
* (GlcNAc)3 (Man)5 (Asn)1 <=> (GlcNAc)3 (Man)3 (Asn)1. G00013 + 2 H2O <=> G00014 + 2 alpha-D-Mannose (R05984, EC 3.2.1.114). Catalysed by alpha-mannosidase II: 133926596, 133930537.
* (GlcNAc)3 (Man)3 (Asn)1 <=> (GlcNAc)4 (Man)3 (Asn)1. UDP-N-acetyl-D-glucosamine + G00014 <=> UDP + G00015 (R05985, EC 2.4.1.143). Catalysed by alpha-1,6-mannosyl-glycoprotein beta-1,2-N-acetylglucosaminyltransferase: 133921008.
* (GlcNAc)4 (Man)3 (Asn)1 <=> (GlcNAc)5 (Man)3 (Asn)1. UDP-N-acetyl-D-glucosamine + G00015 <=> UDP + G00019 (R05986, EC 2.4.1.144). Catalysed by beta-1,4-mannosyl-glycoprotein beta-1,4-N-acetylglucosaminyltransferase: 133888147, 133905315, 133906632, 133919210, 133921847, 133924422.
* Heparan sulfate <=> (GlcA)2 (GlcN)1 (GlcNAc)1 (LIdoA)1 (S)4. Heparan sulfate + H2O <=> Heparan sulfate + G13034 (R07811, EC 3.2.1.166). Catalysed by heparanase: 133905244, 133906324, 133911884, 133916667, 133920016, 133920997, 133926347, 133930761.
* (GlcA)2 (GlcNAc)2 (S)2 <=> (GlcA)2 (GlcNAc)1 (S)2. G13038 + H2O <=> G13039 + N-Acetyl-D-glucosamine (R07816, EC 3.2.1.50). Catalysed by alpha-N-acetylglucosaminidase: 133912540, 133925123.
* 5-Carboxy-2-pentenoyl-CoA <=> (3S)-3-Hydroxyadipyl-CoA. 5-Carboxy-2-pentenoyl-CoA + H2O <=> (3S)-3-Hydroxyadipyl-CoA (R06942, EC 4.2.1.17). Catalysed by enoyl-CoA hydratase: 133912361, 133916238.
* (3S)-3-Hydroxyadipyl-CoA <=> 3-Oxoadipyl-CoA. (3S)-3-Hydroxyadipyl-CoA + NAD+ <=> 3-Oxoadipyl-CoA + NADH + H+ (R06941, EC 1.1.1.157). Catalysed by 3-hydroxybutyryl-CoA dehydrogenase: 133922369, 133930190.
* (2S,3R)-3-Hydroxybutane-1,2,3-tricarboxylate <=> Succinate. (2S,3R)-3-Hydroxybutane-1,2,3-tricarboxylate <=> Pyruvate + Succinate (R00409, EC 4.1.3.30). Catalysed by isocitrate/methylisocitrate lyase: 133892081.
* N-Acetyl-L-citrulline <=> L-Citrulline. N-Acetyl-L-citrulline + H2O <=> Acetate + L-Citrulline (R09107, EC 3.5.1.16). Catalysed by acetylornithine deacetylase: 133921497.
* Indoleglycerol phosphate <=> Indole. Indoleglycerol phosphate <=> Indole + D-Glyceraldehyde 3-phosphate (R02340, EC 4.1.2.8, 4.2.1.20). Catalysed by tryptophan synthase alpha chain: 133891329, 133892674, 133913526; tryptophan synthase beta chain: 133896322, 133898418; tryptophan synthase beta chain: 133883401; indole-3-glycerol-phosphate lyase: 133913527, 133913528, 133913529.
* Indole <=> Indolin-2-one. Indole + [Reduced NADPH---hemoprotein reductase] + Oxygen <=> Indolin-2-one + [Oxidized NADPH---hemoprotein reductase] + H2O (R07403, EC 1.14.14.153). Catalysed by indole-2-monooxygenase: 133914438.
* DIBOA <=> DIBOA-glucoside. UDP-glucose + DIBOA <=> UDP + DIBOA-glucoside (R07426, EC 2.4.1.202). Catalysed by UDP-glucosyltransferase BX8/BX9: 133890504, 133893690, 133914060.
* Acetate <=> Acetyl-CoA. ATP + Acetate + CoA <=> AMP + Diphosphate + Acetyl-CoA (R00235, EC 6.2.1.1). Catalysed by acetyl-CoA synthetase: 133888852, 133922061, 133924147; acetate/butyrate---CoA ligase: 133912337, 133912338, 133916263.
* 5,10-Methylenetetrahydrofolate <=> 5-Methyltetrahydrofolate. 5-Methyltetrahydrofolate + NAD+ <=> 5,10-Methylenetetrahydrofolate + NADH + H+ (R07168, EC 1.5.1.54). Catalysed by methylenetetrahydrofolate reductase (NADH): 133913635, 133915166.
* 2-Oxo-3-hydroxy-4-phosphobutanoate <=> O-Phospho-4-hydroxy-L-threonine. O-Phospho-4-hydroxy-L-threonine + 2-Oxoglutarate <=> 2-Oxo-3-hydroxy-4-phosphobutanoate + L-Glutamate (R05085, EC 2.6.1.52). Catalysed by phosphoserine aminotransferase: 133911628, 133916890.
* Pyridoxine phosphate <=> Pyridoxal phosphate. Pyridoxine phosphate + Oxygen <=> Hydrogen peroxide + Pyridoxal phosphate (R00278, EC 1.4.3.5). Catalysed by pyridoxamine 5'-phosphate oxidase: 133911403.
* D-Glyceraldehyde 3-phosphate <=> 3-Phospho-D-glycerate. D-Glyceraldehyde 3-phosphate + NADP+ + H2O <=> 3-Phospho-D-glycerate + NADPH + H+ (R01058, EC 1.2.1.9). Catalysed by glyceraldehyde-3-phosphate dehydrogenase (NADP+): 133894980, 133898502.
* 2-trans,6-trans-Farnesal <=> Farnesoic acid. 2-trans,6-trans-Farnesal + NAD+ + H2O <=> Farnesoic acid + NADH + H+ (R08146, EC 1.2.1.3). Catalysed by aldehyde dehydrogenase (NAD+): 133886236, 133890706, 133900844, 133919421, 133920449, 133921316, 133923597, 133926658, 133930464.
* Carbamoyl phosphate <=> N-Carbamoyl-L-aspartate. Carbamoyl phosphate + L-Aspartate <=> Orthophosphate + N-Carbamoyl-L-aspartate (R01397, EC 2.1.3.2). Catalysed by aspartate carbamoyltransferase catalytic subunit: 133896494, 133899578.
* N-Carbamoyl-L-aspartate <=> (S)-Dihydroorotate. (S)-Dihydroorotate + H2O <=> N-Carbamoyl-L-aspartate (R01993, EC 3.5.2.3). Catalysed by dihydroorotase: 133908725, 133920559.
* (S)-Dihydroorotate <=> Orotate. (S)-Dihydroorotate + Quinone <=> Orotate + Hydroquinone (R01868, EC 1.3.5.2). Catalysed by dihydroorotate dehydrogenase: 133889659, 133925259.
* Orotate + 5-Phospho-alpha-D-ribose 1-diphosphate <=> Orotidine 5'-phosphate. Orotidine 5'-phosphate + Diphosphate <=> Orotate + 5-Phospho-alpha-D-ribose 1-diphosphate (R01870, EC 2.4.2.10). Catalysed by uridine monophosphate synthetase: 133928352, 133928363.
* Orotidine 5'-phosphate <=> UMP. Orotidine 5'-phosphate <=> UMP + CO2 (R00965, EC 4.1.1.23). Catalysed by uridine monophosphate synthetase: 133928352, 133928363.
* Starch <=> Maltodextrin. Starch + n H2O <=> (n+1) Maltodextrin (R11261, EC 3.2.1.68). Catalysed by isoamylase: 133885873, 133895551, 133896817, 133899216, 133928828.
* L-Threonine <=> 2-Oxobutanoate. L-Threonine <=> 2-Oxobutanoate + Ammonia (R00996, EC 4.3.1.19). Catalysed by threonine dehydratase: 133913156, 133915595.
* L-Tyrosine <=> Tyramine. L-Tyrosine <=> Tyramine + CO2 (R00736, EC 4.1.1.28). Catalysed by aromatic-L-amino-acid/L-tryptophan decarboxylase: 133892696, 133894899, 133898263, 133898280, 133898306, 133898310, 133898311, 133898403, 133898413, 133899087, 133899283, 133904103.
* (2R)-3-Sulfolactate <=> 3-Sulfopyruvate. (2R)-3-Sulfolactate + NAD+ <=> 3-Sulfopyruvate + NADH + H+ (R07136, EC 1.1.1.37). Catalysed by malate dehydrogenase: 133903006, 133907287, 133928061; malate dehydrogenase: 133884899, 133893145, 133895433, 133898503, 133904766, 133908379, 133913423, 133915359, 133929459.
* O-Phospho-L-homoserine <=> L-Threonine. O-Phospho-L-homoserine + H2O <=> L-Threonine + Orthophosphate (R01466, EC 4.2.3.1). Catalysed by threonine synthase: 133884784, 133908534, 133918512, 133929347.
* 8-Amino-7-(carboxyamino)nonanoate <=> Dethiobiotin. 8-Amino-7-(carboxyamino)nonanoate + ATP <=> Dethiobiotin + ADP + Orthophosphate (R12934, EC 6.3.3.3). Catalysed by bifunctional dethiobiotin synthetase / spermidine---8-amino-7-oxononanoate transaminase: 133899473.
* N-Acetyl-alpha-D-galactosamine 1-phosphate <=> UDP-N-acetyl-D-galactosamine. UTP + N-Acetyl-alpha-D-galactosamine 1-phosphate <=> Diphosphate + UDP-N-acetyl-D-galactosamine (R10183, EC 2.7.7.83). Catalysed by UDP-N-acetylglucosamine/UDP-N-acetylgalactosamine diphosphorylase: 133888323, 133899091, 133924967.
* Testosterone <=> Dihydrotestosterone. Dihydrotestosterone + NADP+ <=> Testosterone + NADPH + H+ (R02497, EC 1.3.1.22). Catalysed by 3-oxo-5-alpha-steroid 4-dehydrogenase 3 / polyprenol reductase: 133889449.
* 1D-myo-Inositol 1,3,4,5-tetrakisphosphate <=> 1D-myo-Inositol 1,3,4-trisphosphate. 1D-myo-Inositol 1,3,4,5-tetrakisphosphate + H2O <=> 1D-myo-Inositol 1,3,4-trisphosphate + Orthophosphate (R03430, EC 3.1.3.56). Catalysed by type I inositol polyphosphate 5-phosphatase IP5P1/2: 133897417, 133901700.
* 1D-myo-Inositol 1,3,4-trisphosphate <=> D-myo-Inositol 3,4-bisphosphate. 1D-myo-Inositol 1,3,4-trisphosphate + H2O <=> D-myo-Inositol 3,4-bisphosphate + Orthophosphate (R03427, EC 3.1.3.57). Catalysed by 3'(2'), 5'-bisphosphate nucleotidase / inositol polyphosphate 1-phosphatase: 133904845.
* 1D-myo-Inositol 3-phosphate <=> myo-Inositol. 1D-myo-Inositol 3-phosphate + H2O <=> myo-Inositol + Orthophosphate (R01187, EC 3.1.3.25). Catalysed by myo-inositol-1(or 4)-monophosphatase: 133922601; inositol-phosphate phosphatase / L-galactose 1-phosphate phosphatase: 133912831; inositol-phosphate phosphatase / L-galactose 1-phosphate phosphatase / histidinol-phosphatase: 133931074.
* L-Arginine <=> Agmatine. L-Arginine <=> Agmatine + CO2 (R00566, EC 4.1.1.19). Catalysed by arginine decarboxylase: 133919376, 133919377, 133926168, 133930928.
* N4-Acetylaminobutanal <=> 4-Acetamidobutanoate. N4-Acetylaminobutanal + NAD+ + H2O <=> 4-Acetamidobutanoate + NADH + H+ (R05050, EC 1.2.1.3). Catalysed by aldehyde dehydrogenase (NAD+): 133886236, 133890706, 133900844, 133919421, 133920449, 133921316, 133923597, 133926658, 133930464; aldehyde dehydrogenase family 7 member A1: 133901636.
* 5-Hydroxy-L-tryptophan <=> Serotonin. 5-Hydroxy-L-tryptophan <=> Serotonin + CO2 (R02701, EC 4.1.1.28). Catalysed by aromatic-L-amino-acid/L-tryptophan decarboxylase: 133892696, 133894899, 133898263, 133898280, 133898306, 133898310, 133898311, 133898403, 133898413, 133899087, 133899283, 133904103.
* 3,4-Dihydroxy-L-phenylalanine <=> Dopamine. 3,4-Dihydroxy-L-phenylalanine <=> Dopamine + CO2 (R02080, EC 4.1.1.28). Catalysed by aromatic-L-amino-acid/L-tryptophan decarboxylase: 133892696, 133894899, 133898263, 133898280, 133898306, 133898310, 133898311, 133898403, 133898413, 133899087, 133899283, 133904103.
* Adenylyl sulfate <=> 3'-Phosphoadenylyl sulfate. ATP + Adenylyl sulfate <=> ADP + 3'-Phosphoadenylyl sulfate (R00509, EC 2.7.1.25). Catalysed by adenylylsulfate kinase: 133887477, 133890641, 133892598, 133899935, 133911846, 133916693; 3'-phosphoadenosine 5'-phosphosulfate synthase: 133889302, 133913284, 133915473, 133923831.
* 2,5-Dioxopentanoate <=> 2-Oxoglutarate. 2,5-Dioxopentanoate + NADP+ + H2O <=> 2-Oxoglutarate + NADPH + H+ (R00264, EC 1.2.1.3). Catalysed by aldehyde dehydrogenase (NAD+): 133886236, 133890706, 133900844, 133919421, 133920449, 133921316, 133923597, 133926658, 133930464.
* GMP <=> Guanosine. GMP + H2O <=> Guanosine + Orthophosphate (R01227, EC 3.1.3.5). Catalysed by 5'/3'-nucleotidase: 133893244, 133908583, 133919100.
* Canthaxanthin <=> Phoenicoxanthin. Canthaxanthin + 2 Reduced ferredoxin + H+ + Oxygen <=> Phoenicoxanthin + 2 Oxidized ferredoxin + H2O (R07568, EC 1.14.15.24). Catalysed by beta-carotene 3-hydroxylase: 133889152, 133911471, 133917040, 133924824.
* Phoenicoxanthin <=> Astaxanthin. Phoenicoxanthin + 2 Reduced ferredoxin + H+ + Oxygen <=> Astaxanthin + 2 Oxidized ferredoxin + H2O (R07572, EC 1.14.15.24). Catalysed by beta-carotene 3-hydroxylase: 133889152, 133911471, 133917040, 133924824.
* L-Arogenate <=> L-Tyrosine. L-Arogenate + NADP+ <=> L-Tyrosine + CO2 + NADPH + H+ (R00733, EC 1.3.1.78). Catalysed by arogenate dehydrogenase (NADP+), plant: 133883674, 133926852, 133927366, 133927369, 133931309.
* alpha-D-Glucose 6-phosphate <=> D-Glucose 1-phosphate. D-Glucose 1-phosphate <=> alpha-D-Glucose 6-phosphate (R00959, EC 5.4.2.2). Catalysed by phosphoglucomutase: 133903022, 133913154, 133915596.
* Phosphatidyl-N-methylethanolamine <=> Phosphatidyl-N-dimethylethanolamine. S-Adenosyl-L-methionine + Phosphatidyl-N-methylethanolamine <=> S-Adenosyl-L-homocysteine + Phosphatidyl-N-dimethylethanolamine (R03424, EC 2.1.1.71). Catalysed by phosphatidyl-N-methylethanolamine N-methyltransferase: 133917989, 133920477.
* Phosphatidyl-N-dimethylethanolamine <=> Phosphatidylcholine. S-Adenosyl-L-methionine + Phosphatidyl-N-dimethylethanolamine <=> S-Adenosyl-L-homocysteine + Phosphatidylcholine (R01320, EC 2.1.1.71). Catalysed by phosphatidyl-N-methylethanolamine N-methyltransferase: 133917989, 133920477.
* L-Glutamate 5-semialdehyde <=> L-Glutamate. L-Glutamate 5-semialdehyde + NADP+ + H2O <=> L-Glutamate + NADPH + H+ (R13148, EC 1.2.1.88). Catalysed by 1-pyrroline-5-carboxylate dehydrogenase: 133884737, 133929305.
* UDP-glucose <=> UDP-6-sulfoquinovose. UDP-glucose + Sulfite <=> UDP-6-sulfoquinovose + H2O (R05775, EC 3.13.1.1). Catalysed by UDP-sulfoquinovose synthase: 133884376.
* UDP-glucose <=> UDP-4-dehydro-6-deoxy-D-glucose. UDP-glucose <=> UDP-4-dehydro-6-deoxy-D-glucose + H2O (R00293, EC 4.2.1.76). Catalysed by UDP-glucose 4,6-dehydratase: 133912184, 133916393, 133918688.
* N-Acetyl-D-glucosamine <=> N-Acetyl-D-glucosamine 6-phosphate. ATP + N-Acetyl-D-glucosamine <=> ADP + N-Acetyl-D-glucosamine 6-phosphate (R01201, EC 2.7.1.59). Catalysed by N-acetylglucosamine kinase: 133891495, 133892375, 133894964, 133899271.
* D-Mannose <=> D-Mannose 6-phosphate. ATP + D-Mannose <=> ADP + D-Mannose 6-phosphate (R01326, EC 2.7.1.1). Catalysed by hexokinase: 133884691, 133885182, 133908708, 133909576, 133911294, 133920135, 133928573, 133928624, 133928787, 133929252.
* Lactosylceramide <=> Globotriaosylceramide. UDP-D-galactose + Lactosylceramide <=> UDP + Globotriaosylceramide (R05960, EC 2.4.1.228). Catalysed by lactosylceramide 4-alpha-galactosyltransferase: 133923589.
* UDP-glucuronate <=> UDP-D-galacturonate (R01385, EC 5.1.3.6). Catalysed by UDP-glucuronate 4-epimerase: 133895728, 133897624, 133901215, 133912050, 133916517, 133919967, 133921042, 133926387, 133930720.
* Hexadecanoic acid <=> Palmitoyl-CoA. ATP + Hexadecanoic acid + CoA <=> AMP + Palmitoyl-CoA + Diphosphate (R01280, EC 6.2.1.3). Catalysed by long-chain-fatty-acid---CoA ligase: 133884494, 133884797, 133886574, 133886806, 133887368, 133902228, 133904390, 133904700, 133905449, 133906464, 133908484, 133913763, 133928353, 133930828.
* Ubiquinone + NADH + H+ => Ubiquinol + NAD+. Ubiquinone + NADH + H+ + 4 H+ <=> Ubiquinol + NAD+ + 4 H+ (R11945, EC 7.1.1.2). Catalysed by NADH-ubiquinone oxidoreductase chain 3: 133897940; NADH dehydrogenase (ubiquinone) Fe-S protein 1: 133913159, 133915590; NADH dehydrogenase (ubiquinone) Fe-S protein 7: 133884724, 133908620, 133919530; NADH dehydrogenase (ubiquinone) Fe-S protein 8: 133913426, 133915361; NADH dehydrogenase (ubiquinone) flavoprotein 1: 133890134, 133892496; NADH dehydrogenase (ubiquinone) flavoprotein 2: 133885609, 133929188; NAD(P)H-quinone oxidoreductase subunit 5: 133906450.
* Ubiquinone + Succinate <=> Ubiquinol + Fumarate (R13223, EC 1.3.5.1). Catalysed by succinate dehydrogenase (ubiquinone) flavoprotein subunit: 133890585, 133892665; succinate dehydrogenase (ubiquinone) iron-sulfur subunit: 133895407, 133899540, 133902302.
* D-Ribose 5-phosphate <=> 5-Phospho-alpha-D-ribose 1-diphosphate. ATP + D-Ribose 5-phosphate <=> AMP + 5-Phospho-alpha-D-ribose 1-diphosphate (R01049, EC 2.7.6.1). Catalysed by ribose-phosphate pyrophosphokinase: 133883291, 133917164, 133922752.
* (Glc)3 (GlcNAc)2 (Man)9 (PP-Dol)1 + Protein asparagine <=> Dolichyl diphosphate + (Glc)3 (GlcNAc)2 (Man)9 (Asn)1. Protein asparagine + G00008 <=> Dolichyl diphosphate + G00009 (R05976, EC 2.4.99.18). Catalysed by dolichyl-diphosphooligosaccharide---protein glycosyltransferase: 133884682, 133888064, 133925263, 133929244; dolichyl-diphosphooligosaccharide---protein glycosyltransferase subunit 2 (ribophorin II): 133909430; dolichyl-diphosphooligosaccharide---protein glycosyltransferase subunit DDOST/WBP1: 133892366.
* ADP + Orthophosphate <=> ATP + H2O. ATP + H2O <=> ADP + Orthophosphate (R00086, EC 3.6.1.5). Catalysed by apyrase: 133895517, 133912598, 133914708; apyrase: 133890879, 133893185, 133900428, 133912426, 133916181.
* Plastoquinol + Oxidized plastocyanin => Plastoquinone + Reduced plastocyanin. Plastoquinol + 2 Oxidized plastocyanin + 2 H+ <=> Plastoquinone + 2 Reduced plastocyanin + 4 H+ (R03817, EC 7.1.1.6). Catalysed by cytochrome b6-f complex iron-sulfur subunit: 133890671, 133892475.
* Plastoquinone + H2O => Plastoquinol + Oxygen. 2 H2O + 2 Plastoquinone + 4 hn <=> Oxygen + 2 Plastoquinol (R09503, EC 1.10.3.9). Catalysed by photosystem II P680 reaction center D1 protein: 133906977, 133907259, 133915744; photosystem II P680 reaction center D2 protein: 133886394.
* Reduced plastocyanin + Oxidized ferredoxin => Oxidized plastocyanin + Reduced ferredoxin. Reduced plastocyanin + Oxidized ferredoxin + hn <=> Oxidized plastocyanin + Reduced ferredoxin (R09542, EC 1.97.1.12). Catalysed by photosystem I P700 chlorophyll a apoprotein A1: 133910629.
* D-Ribose 5-phosphate + D-Glyceraldehyde 3-phosphate + L-Glutamine <=> Pyridoxal phosphate. D-Ribose 5-phosphate + D-Glyceraldehyde 3-phosphate + L-Glutamine <=> Pyridoxal phosphate + L-Glutamate + 3 H2O + Orthophosphate (R10089, EC 4.3.3.6). Catalysed by pyridoxal 5'-phosphate synthase pdxS subunit: 133887125, 133890496, 133900389; pyridoxal 5'-phosphate synthase pdxT subunit: 133918298, 133922737.
* L-Lysine <=> N6-(L-1,3-Dicarboxypropyl)-L-lysine. N6-(L-1,3-Dicarboxypropyl)-L-lysine + NADP+ + H2O <=> L-Lysine + 2-Oxoglutarate + NADPH + H+ (R00716, EC 1.5.1.8). Catalysed by alpha-aminoadipic semialdehyde synthase: 133919944, 133921062.
* N6-(L-1,3-Dicarboxypropyl)-L-lysine <=> L-2-Aminoadipate 6-semialdehyde. N6-(L-1,3-Dicarboxypropyl)-L-lysine + NAD+ + H2O <=> L-Glutamate + L-2-Aminoadipate 6-semialdehyde + NADH + H+ (R02313, EC 1.5.1.9). Catalysed by alpha-aminoadipic semialdehyde synthase: 133919944, 133921062.
* L-2-Aminoadipate 6-semialdehyde <=> L-2-Aminoadipate. L-2-Aminoadipate 6-semialdehyde + NAD+ + H2O <=> L-2-Aminoadipate + NADH + H+ (R03102, EC 1.2.1.31). Catalysed by aldehyde dehydrogenase family 7 member A1: 133901636.
* L-2-Aminoadipate 6-semialdehyde <=> L-2-Aminoadipate. L-2-Aminoadipate 6-semialdehyde + NADP+ + H2O <=> L-2-Aminoadipate + NADPH + H+ (R03103, EC 1.2.1.31). Catalysed by aldehyde dehydrogenase family 7 member A1: 133901636.
* 2-Oxoadipate <=> Glutaryl-CoA. 2-Oxoadipate + CoA + NAD+ <=> Glutaryl-CoA + CO2 + NADH + H+ (R01933, EC 1.2.1.-). Catalysed by dihydrolipoyl dehydrogenase: 133885771, 133900788, 133900902, 133911446, 133911664, 133928489, 133928500; 2-oxoglutarate dehydrogenase E2 component (dihydrolipoamide succinyltransferase): 133888012, 133922089, 133924108.
* Malonyl-[acyl-carrier protein] + Hexadecanoyl-[acp] <=> 3-Oxostearoyl-[acp]. Hexadecanoyl-[acp] + Malonyl-[acyl-carrier protein] <=> 3-Oxostearoyl-[acp] + Acyl-carrier protein + CO2 (R07762, EC 2.3.1.179). Catalysed by 3-oxoacyl-[acyl-carrier-protein] synthase II: 133887993, 133890803, 133912656, 133915972, 133918567, 133926422, 133930698.
* 3-Oxostearoyl-[acp] <=> (3R)-3-Hydroxyoctadecanoyl-[acyl-carrier protein]. 3-Oxostearoyl-[acp] + NADPH + H+ <=> (3R)-3-Hydroxyoctadecanoyl-[acyl-carrier protein] + NADP+ (R07763, EC 1.1.1.100). Catalysed by 3-oxoacyl-[acyl-carrier protein] reductase: 133888597, 133890915, 133890924, 133891699, 133891894, 133901869, 133904503, 133907450, 133907515, 133917750, 133922112, 133924062.
* (3R)-3-Hydroxyoctadecanoyl-[acyl-carrier protein] <=> (2E)-Octadecenoyl-[acp]. (3R)-3-Hydroxyoctadecanoyl-[acyl-carrier protein] <=> (2E)-Octadecenoyl-[acp] + H2O (R07764, EC 2.3.1.-, 4.2.1.-). Catalysed by 3-hydroxyacyl-[acyl-carrier-protein] dehydratase: 133884093, 133894969, 133928942.
* (2E)-Octadecenoyl-[acp] <=> Octadecanoyl-[acyl-carrier protein]. (2E)-Octadecenoyl-[acp] + NADH + H+ <=> Octadecanoyl-[acyl-carrier protein] + NAD+ (R07765, EC 1.3.1.9). Catalysed by enoyl-[acyl-carrier protein] reductase I: 133886867, 133900555, 133902185.
* Octadecanoyl-[acyl-carrier protein] <=> Octadecanoic acid. Octadecanoyl-[acyl-carrier protein] + H2O <=> Acyl-carrier protein + Octadecanoic acid (R08163, EC 3.1.2.14). Catalysed by fatty acyl-ACP thioesterase A: 133897263, 133902007.
* Octanoyl-[acp] <=> Octanoic acid. Octanoyl-[acp] + H2O <=> Acyl-carrier protein + Octanoic acid (R08157, EC 3.1.2.21). Catalysed by fatty acyl-ACP thioesterase B: 133883490, 133891800, 133900594, 133926222, 133926951, 133930881.
